Cardiolipin Biosynthesis CL(10:0/13:0/13:0/i-14:0) (SMP0176979, PW178671)

Organism: Homo sapiens
Category: Metabolic

Reactions among these elements
1. Dihydroxyacetone phosphate + NADH => Glycerol 3-phosphate + NAD; enzyme: Glycerol-3-phosphate dehydrogenase [NAD(+)], cytoplasmic (GPD1)
2. Decanoyl-CoA + Glycerol 3-phosphate => Coenzyme A + LysoPA(10:0/0:0); enzyme: Glycerol-3-phosphate acyltransferase (GPAM), glycerol-3-phosphate acyltransferase
3. LysoPA(10:0/0:0) + Tridecanoyl-CoA => Coenzyme A + PA(10:0/13:0); enzyme: 1-Acyl-sn-glycerol-3-phosphate acyltransferase epsilon

Proteins
Glycerol-3-phosphate dehydrogenase [NAD(+)], cytoplasmic (GPD1, P21695); 1-Acyl-sn-glycerol-3-phosphate acyltransferase epsilon (AGPAT5, Q9NUQ2); Phosphatidate cytidylyltransferase 2 (CDS2, O95674); CDP-diacylglycerol--glycerol-3-phosphate 3-phosphatidyltransferase, mitochondrial (PGS1, Q32NB8); Phosphatidylglycerophosphatase and protein-tyrosine phosphatase 1 (PTPMT1, Q8WUK0); Cardiolipin synthase (CRLS1, Q9UJA2); Glycerol-3-phosphate acyltransferase

Genes in the diagram
GPAM

Metabolites
Coenzyme A; Cytidine monophosphate; Cytidine triphosphate; Decanoyl-CoA; Dihydroxyacetone phosphate; Glycerol 3-phosphate; Hydrogen Ion; LysoPA(10:0/0:0); NAD; NADH; PA(10:0/13:0); PG(16:0/16:0); Phosphate; Pyrophosphate; Tridecanoyl-CoA; Water

Summary
Cardiolipin (CL) is an important component of the inner mitochondrial membrane where it constitutes about 20% of the total lipid composition. It is essential for the optimal function of numerous enzymes that are involved in mitochondrial energy metabolism (Wikipedia). Cardiolipin biosynthesis occurs mainly in the mitochondria, but there also exists an alternative synthesis route for CDP-diacylglycerol that takes place in the endoplasmic reticulum. This second route may supplement this pathway. All membrane-localized enzymes are coloured dark green in the image. First, dihydroxyacetone phosphate (or glycerone phosphate) from glycolysis is used by the cytosolic enzyme glycerol-3-phosphate dehydrogenase [NAD(+)] to synthesize sn-glycerol 3-phosphate. Second, the mitochondrial outer membrane enzyme glycerol-3-phosphate acyltransferase esterifies an acyl-group to the sn-1 position of sn-glycerol 3-phosphate to form 1-acyl-sn-glycerol 3-phosphate (lysophosphatidic acid or LPA). Third, the enzyme 1-acyl-sn-glycerol-3-phosphate acyltransferase converts LPA into phosphatidic acid (PA or 1,2-diacyl-sn-glycerol 3-phosphate) by esterifying an acyl-group to the sn-2 position of the glycerol backbone. PA is then transferred to the inner mitochondrial membrane to continue cardiolipin synthesis. Fourth, magnesium-dependent phosphatidate cytidylyltransferase catalyzes the conversion of PA into CDP-diacylglycerol. Fifth, CDP-diacylglycerol--glycerol-3-phosphate 3-phosphatidyltransferase synthesizes phosphatidylglycerophosphate (PGP). Sixth, phosphatidylglycerophosphatase and protein-tyrosine phosphatase dephosphorylates PGP to form phosphatidylglycerol (PG). Last, cardiolipin synthase catalyzes the synthesis of cardiolipin by transferring a phosphatidyl group from a second CDP-diacylglycerol to PG. It requires a divalent metal cation cofactor.

References
PMID 16678169, PMID 21173190, PMID 22409430, PMID 16460752, PMID 24549054, PMID 7772607, PMID 14702039, PMID 17974005